target_model_Cluster01_t1pks_nrps (kaist-sbml/gem): Galactose metabolism
Organism: an organism or community that the file does not name
15 reactions and 7 genes.

1. protein-N(pi)-phosphohistidine:galactitol 1-phosphotransferase (R05570)
   Protein N(pi)-phospho-L-histidine + galactitol <=> galactitol 1-phosphate + a [protein]-L-histidine  (cytoplasm)
   Genes: XNR_RS01520 and XNR_RS11840

2. protein-N(pi)-phosphohistidine:lactose 6-phosphotransferase (R04393)
   Protein N(pi)-phospho-L-histidine + Lactose <=> a [protein]-L-histidine + lactose 6-phosphate  (cytoplasm)
   Genes: XNR_RS01520 and XNR_RS11840

3. protein-N(pi)-phosphohistidine:D-galactosamine 6-phosphotransferase (R08367)
   D-galactosamine + Protein N(pi)-phospho-L-histidine <=> a [protein]-L-histidine + D-galactosamine 6-phosphate  (cytoplasm)
   Genes: XNR_RS01520 and XNR_RS11840

4. protein-N(pi)-phosphohistidine:N-acetyl-D-galactosamine 6-phosphotransferase (R08366)
   N-acetyl-D-galactosamine + Protein N(pi)-phospho-L-histidine <=> N-acetyl-D-galactosamine 6-phosphate + a [protein]-L-histidine  (cytoplasm)
   Genes: XNR_RS01520 and XNR_RS11840

5. Lactose galactohydrolase (R01678)
   Lactose + H2O <=> alpha-D-glucose + D-Galactose  (cytoplasm)
   Genes: XNR_RS02555 or XNR_RS08350

6. rxn03838 (R05549)
   (1->6)-beta-D-glucan + H2O <=> D-Galactose + Melibiose  (cytoplasm)
   Genes: XNR_RS13925

7. a-galactosidase (stachyose) (R03634)
   Raffinose + D-Galactose <=> stachyose + H2O  (cytoplasm)
   Genes: XNR_RS13925

8. Stachyose fructohydrolase (R03635)
   stachyose + H2O <=> D-Fructose + (1->6)-beta-D-glucan  (cytoplasm)
   Genes: XNR_RS03045 or XNR_RS03070

9. Raffinose fructohydrolase (R02410)
   Raffinose + H2O <=> Melibiose + D-Fructose  (cytoplasm)
   Genes: XNR_RS03045 or XNR_RS03070

10. Galactosylglycerol galactohydrolase (R01104)
   H2O + Galactosylglycerol <=> Glycerol + D-Galactose  (cytoplasm)
   Genes: XNR_RS13925

11. Galactan galactohydrolase (R01105)
   H2O <=> D-Galactose + Galactan  (cytoplasm)
   Genes: XNR_RS02555 or XNR_RS08350

12. Raffinose galactohydrolase (R01103)
   Raffinose + H2O <=> Sucrose + D-Galactose  (cytoplasm)
   Genes: XNR_RS13925

13. Melibiitol galactohydrolase (R02926)
   H2O + Melibiitol <=> D-Sorbitol + D-Galactose  (cytoplasm)
   Genes: XNR_RS13925

14. 3-O-alpha-D-Galactosyl-1D-myo-inositol galactohydrolase; (R01194)
   H2O + 1-alpha-D-Galactosyl-myo-inositol <=> D-Galactose + myo-Inositol  (cytoplasm)
   Genes: XNR_RS13925

15. Epimelibiose galactohydrolase (R01329)
   Epimelibiose + H2O <=> D-Galactose + D-Mannose  (cytoplasm)
   Genes: XNR_RS13925

Genes: XNR_RS03045, XNR_RS03070, XNR_RS01520, XNR_RS11840, XNR_RS13925, XNR_RS02555, XNR_RS08350